# Cardiolipin Biosynthesis CL(i-15:0/16:0/i-18:0/23:0) (PW237836)

Organism: Homo sapiens
Category: Metabolic

## Description
Cardiolipin (CL) is an important component of the inner mitochondrial membrane where it constitutes about 20% of the total lipid composition. It is essential for the optimal function of numerous enzymes that are involved in mitochondrial energy metabolism (Wikipedia). Cardiolipin biosynthesis occurs mainly in the mitochondria, but there also exists an alternative synthesis route for CDP-diacylglycerol that takes place in the endoplasmic reticulum. This second route may supplement this pathway. All membrane-localized enzymes are coloured dark green in the image. First, dihydroxyacetone phosphate (or glycerone phosphate) from glycolysis is used by the cytosolic enzyme glycerol-3-phosphate dehydrogenase [NAD(+)] to synthesize sn-glycerol 3-phosphate. Second, the mitochondrial outer membrane enzyme glycerol-3-phosphate acyltransferase esterifies an acyl-group to the sn-1 position of sn-glycerol 3-phosphate to form 1-acyl-sn-glycerol 3-phosphate (lysophosphatidic acid or LPA). Third, the enzyme 1-acyl-sn-glycerol-3-phosphate acyltransferase converts LPA into phosphatidic acid (PA or 1,2-diacyl-sn-glycerol 3-phosphate) by esterifying an acyl-group to the sn-2 position of the glycerol backbone. PA is then transferred to the inner mitochondrial membrane to continue cardiolipin synthesis. Fourth, magnesium-dependent phosphatidate cytidylyltransferase catalyzes the conversion of PA into CDP-diacylglycerol. Fifth, CDP-diacylglycerol--glycerol-3-phosphate 3-phosphatidyltransferase synthesizes phosphatidylglycerophosphate (PGP). Sixth, phosphatidylglycerophosphatase and protein-tyrosine phosphatase dephosphorylates PGP to form phosphatidylglycerol (PG). Last, cardiolipin synthase catalyzes the synthesis of cardiolipin by transferring a phosphatidyl group from a second CDP-diacylglycerol to PG. It requires a divalent metal cation cofactor.

## Reactions among these elements
1. Dihydroxyacetone phosphate + NADH => Glycerol 3-phosphate + NAD; catalyst: Glycerol-3-phosphate dehydrogenase [NAD(+)], cytoplasmic (GPD1)
2. Isopentadecanoyl-CoA + Glycerol 3-phosphate => Coenzyme A + LysoPA(i-15:0/0:0); catalyst: Glycerol-3-phosphate acyltransferase

## Proteins
Glycerol-3-phosphate dehydrogenase [NAD(+)], cytoplasmic (GPD1, P21695); 1-Acyl-sn-glycerol-3-phosphate acyltransferase epsilon (AGPAT5, Q9NUQ2); Phosphatidate cytidylyltransferase 2 (CDS2, O95674); CDP-diacylglycerol--glycerol-3-phosphate 3-phosphatidyltransferase, mitochondrial (PGS1, Q32NB8); Phosphatidylglycerophosphatase and protein-tyrosine phosphatase 1 (PTPMT1, Q8WUK0); Cardiolipin synthase (CRLS1, Q9UJA2); Glycerol-3-phosphate acyltransferase

## Genes in the diagram
GPAM

## Metabolites
Coenzyme A; Cytidine monophosphate; Cytidine triphosphate; Dihydroxyacetone phosphate; Glycerol 3-phosphate; Hydrogen Ion; Isopentadecanoyl-CoA; LysoPA(i-15:0/0:0); NAD; NADH; PA(i-15:0/16:0); PG(16:0/16:0); Phosphate; Pyrophosphate; Water

## References
PMID 16678169, PMID 21173190, PMID 22409430, PMID 18238778